A KEGG organism pathway
Organism: Citrus sinensis (Valencia orange) (Eukaryotes > Plants > Eudicots > Rue family) (part 11 of 13)
Genes are placed on KEGG's reference pathway by orthology. The organism may not use every step.

Further reactions:
- Estrone <=> Estradiol-17beta. Estradiol-17beta + NADP+ <=> Estrone + NADPH + H+ (R02353, EC 1.1.1.62). Catalysed by 17beta-estradiol 17-dehydrogenase / very-long-chain 3-oxoacyl-CoA reductase: 102607263, 102621211.
- Thymidine <=> dTMP. ATP + Thymidine <=> ADP + dTMP (R01567, EC 2.7.1.21). Catalysed by thymidine kinase: 102614598, 102621433.
- dTMP <=> dTDP. dTDP + H2O <=> dTMP + Orthophosphate (R02092, EC 3.6.1.5). Catalysed by apyrase: 102616215; apyrase: 102627845.
- dTDP <=> dTTP. dTTP + H2O <=> dTDP + Orthophosphate (R02095, EC 3.6.1.5). Catalysed by apyrase: 102616215; apyrase: 102627845.
- dTTP <=> dTMP. dTTP + H2O <=> dTMP + Diphosphate (R11323, EC 3.6.1.9). Catalysed by ectonucleotide pyrophosphatase/phosphodiesterase family member 1/3: 102630945.
- Thymidine <=> dTMP. dTMP + H2O <=> Thymidine + Orthophosphate (R01569, EC 3.1.3.5, 3.1.3.89). Catalysed by 5'/3'-nucleotidase: 102624443, 102626546; 5'-deoxynucleotidase: 102612387, 102630332.
- 8-Amino-7-oxononanoate <=> 7,8-Diaminononanoate. Spermidine + 8-Amino-7-oxononanoate <=> N-(3-Aminopropyl)-4-aminobutanal + 7,8-Diaminononanoate (R13517, EC 2.6.1.127). Catalysed by bifunctional dethiobiotin synthetase / spermidine---8-amino-7-oxononanoate transaminase: 102624762.
- 7,8-Diaminononanoate <=> 8-Amino-7-(carboxyamino)nonanoate. 7,8-Diaminononanoate + CO2 <=> 8-Amino-7-(carboxyamino)nonanoate (R12933, EC 6.3.3.3). Catalysed by bifunctional dethiobiotin synthetase / spermidine---8-amino-7-oxononanoate transaminase: 102624762.
- Biotin <=> Biotinyl-5'-AMP. ATP + Biotin <=> Diphosphate + Biotinyl-5'-AMP (R01074, EC 6.3.4.10, 6.3.4.11, 6.3.4.15, 6.3.4.9). Catalysed by biotin---protein ligase: 102613353.
- Biotinyl-5'-AMP <=> Holo-[carboxylase]. Biotinyl-5'-AMP + Apo-[carboxylase] <=> AMP + Holo-[carboxylase] (R05145, EC 6.3.4.10, 6.3.4.11, 6.3.4.15, 6.3.4.9). Catalysed by biotin---protein ligase: 102613353.
- Allantoate <=> (S)-Ureidoglycine. Allantoate + H2O <=> (S)-Ureidoglycine + Ammonia + CO2 (R02423, EC 3.5.3.9). Catalysed by allantoate deiminase: 102626654.
- (S)-Ureidoglycine <=> (S)-Ureidoglycolate. (S)-Ureidoglycine + H2O <=> (S)-Ureidoglycolate + Ammonia (R05554, EC 3.5.3.26). Catalysed by (S)-ureidoglycine aminohydrolase: 102624772.
- (S)-Ureidoglycolate <=> Ammonia + Glyoxylate. (S)-Ureidoglycolate + H2O <=> Glyoxylate + 2 Ammonia + CO2 (R00469, EC 3.5.1.116). Catalysed by ureidoglycolate amidohydrolase: 102621156, 127898631, 127901109.
- Urea <=> HCO3-. Urea + 2 H2O <=> HCO3- + 2 Ammonia (R13420, EC 3.5.1.5). Catalysed by urease: 102621210.
- HCO3- <=> CO2. HCO3- + H+ <=> CO2 + H2O (R10092, EC 4.2.1.1). Catalysed by carbonic anhydrase: 102614650, 102616455, 102618326, 102624289, 102626530; carbonic anhydrase: 102617556, 102621021, 102629626, 102630389, 102630698, 107178331.
- ADP-glucose <=> D-Glucose 1-phosphate. ADP-glucose + H2O <=> AMP + D-Glucose 1-phosphate (R00951, EC 3.6.1.21). Catalysed by ADP-sugar diphosphatase: 102620274.
- Starch <=> Dextrin. Starch <=> Dextrin + Maltose (R02112, EC 3.2.1.1, 3.2.1.2). Catalysed by alpha-amylase: 102577968, 102612446, 102625798; beta-amylase: 102577989, 102616084, 102622262, 102623122, 102623304, 102623695, 102626673, 127901035, 127901044.
- Maltodextrin <=> Maltose. Maltodextrin + H2O <=> Maltose (R11262, EC 3.2.1.1, 3.2.1.2). Catalysed by alpha-amylase: 102577968, 102612446, 102625798; beta-amylase: 102577989, 102616084, 102622262, 102623122, 102623304, 102623695, 102626673, 127901035, 127901044.
- Maltose <=> D-Glucose. Maltose + H2O <=> 2 D-Glucose (R00028, EC 3.2.1.20). Catalysed by alpha-glucosidase: 102607007, 102608383, 102608677.
- Maltose <=> D-Glucose. Amylose + n D-Glucose <=> n Maltose (R05196, EC 2.4.1.25). Catalysed by 4-alpha-glucanotransferase: 102621691, 102627737.
- 6-Pyruvoyltetrahydropterin <=> 6-Lactoyl-5,6,7,8-tetrahydropterin. 6-Lactoyl-5,6,7,8-tetrahydropterin + NADP+ <=> 6-Pyruvoyltetrahydropterin + NADPH + H+ (R04285, EC 1.1.1.184). Catalysed by carbonyl reductase 1: 102618831, 102626275.
- 7,8-Dihydrobiopterin <=> Sepiapterin. 7,8-Dihydrobiopterin + NADP+ <=> Sepiapterin + NADPH + H+ (R02975, EC 1.1.1.184). Catalysed by carbonyl reductase 1: 102618831, 102626275.
- 4a-Hydroxytetrahydrobiopterin <=> Dihydrobiopterin. 4a-Hydroxytetrahydrobiopterin <=> Dihydrobiopterin + H2O (R04734, EC 4.2.1.96). Catalysed by 4a-hydroxytetrahydrobiopterin dehydratase: 102629797.
- O-Acetyl-L-serine <=> S-Sulfo-L-cysteine. O-Acetyl-L-serine + Thiosulfate <=> S-Sulfo-L-cysteine + Acetate (R03132, EC 2.5.1.144). Catalysed by S-sulfo-L-cysteine synthase (O-acetyl-L-serine-dependent): 102611226.
- Naringenin 7-O-beta-D-glucoside <=> Naringin. Naringenin 7-O-beta-D-glucoside + UDP-L-rhamnose <=> Naringin + UDP (R06820, EC 2.4.1.236). Catalysed by flavanone 7-O-glucoside 2''-O-beta-L-rhamnosyltransferase: 102623228.
- Naringenin <=> Naringenin 7-O-beta-D-glucoside. Naringenin 7-O-beta-D-glucoside + H2O <=> Naringenin + beta-D-Glucose (R13081, EC 3.2.1.21). Catalysed by beta-glucosidase: 102608655, 102608939, 102611033, 102614195, 102614874, 102619134, 102627558, 127900830; beta-glucosidase: 102607393, 102608376, 102611632, 102613103, 102616850, 102626414, 102626707, 102627000.
- Apigenin <=> Luteolin. Apigenin + [Reduced NADPH---hemoprotein reductase] + Oxygen <=> Luteolin + [Oxidized NADPH---hemoprotein reductase] + H2O (R06537, EC 1.14.14.82). Catalysed by flavonoid 3'-monooxygenase: 102620909.
- Apigenin <=> Naringenin. Naringenin + [Reduced NADPH---hemoprotein reductase] + Oxygen <=> Apigenin + [Oxidized NADPH---hemoprotein reductase] + 2 H2O (R12278, EC 1.14.19.76). Catalysed by flavone synthase II: 102607946, 102609972, 102610896, 102611200.
- Tyramine <=> 4-Hydroxyphenylacetaldehyde. Tyramine + H2O + Oxygen <=> 4-Hydroxyphenylacetaldehyde + Ammonia + Hydrogen peroxide (R02382, EC 1.4.3.21). Catalysed by primary-amine oxidase: 102610710, 102611727, 102618241, 102623979, 102624545, 102625302, 102628236.
- Very-long-chain acyl-CoA <=> Very-long-chain trans-2,3-dehydroacyl-CoA. Very-long-chain acyl-CoA + NADP+ <=> Very-long-chain trans-2,3-dehydroacyl-CoA + NADPH + H+ (R10828, EC 1.3.1.93). Catalysed by very-long-chain enoyl-CoA reductase: 102619239.
- 1,3-Diaminopropane <=> 3-Aminopropanal. 1,3-Diaminopropane + Oxygen + H2O <=> 3-Aminopropanal + Ammonia + Hydrogen peroxide (R03139, EC 1.4.3.21). Catalysed by primary-amine oxidase: 102610710, 102611727, 102618241, 102623979, 102624545, 102625302, 102628236.
- (S)-4-Hydroxymandelonitrile <=> Dhurrin. Dhurrin + H2O <=> (S)-4-Hydroxymandelonitrile + beta-D-Glucose (R10035, EC 3.2.1.21). Catalysed by beta-glucosidase: 102610687, 102622210, 102624782, 102625094, 102626583, 102626910, 102629109, 102629593, 102629756, 102629873, 102630164; beta-glucosidase: 102608655, 102608939, 102611033, 102614195, 102614874, 102619134, 102627558, 127900830; beta-glucosidase: 102607393, 102608376, 102611632, 102613103, 102616850, 102626414, 102626707, 102627000.
- Sphinganine <=> Sphinganine 1-phosphate. ATP + Sphinganine <=> ADP + Sphinganine 1-phosphate (R02976, EC 2.7.1.91). Catalysed by sphingosine kinase: 102626139.
- Sphinganine 1-phosphate <=> Ethanolamine phosphate. Sphinganine 1-phosphate <=> Ethanolamine phosphate + Hexadecanal (R02464, EC 4.1.2.27). Catalysed by sphinganine-1-phosphate aldolase: 102622175.
- Sphinganine <=> Dihydroceramide. Dihydroceramide + H2O <=> Fatty acid + Sphinganine (R06518, EC 3.5.1.23). Catalysed by dihydroceramidase: 102620507, 102630287; neutral ceramidase: 102606781, 102625772, 102629087.
- Dihydroceramide <=> Phytoceramide. Dihydroceramide + 2 Ferrocytochrome b5 + Oxygen + 2 H+ <=> Phytoceramide + 2 Ferricytochrome b5 + H2O (R06526, EC 1.14.18.5). Catalysed by sphinganine C4-monooxygenase: 102615791, 102619229, 107177550, 107177764.
- Sphinganine <=> Phytosphingosine. Sphinganine + 2 Ferrocytochrome b5 + Oxygen + 2 H+ <=> Phytosphingosine + 2 Ferricytochrome b5 + H2O (R06525, EC 1.14.18.5). Catalysed by sphinganine C4-monooxygenase: 102615791, 102619229, 107177550, 107177764.
- Phytosphingosine <=> Phytoceramide. Phytoceramide + H2O <=> Fatty acid + Phytosphingosine (R06528, EC 3.5.1.23). Catalysed by neutral ceramidase: 102606781, 102625772, 102629087.
- N-Acylsphingosine <=> Ceramide 1-phosphate. ATP + N-Acylsphingosine <=> ADP + Ceramide 1-phosphate (R01495, EC 2.7.1.138). Catalysed by ceramide kinase: 102620773.
- N-Acylsphingosine <=> Sphingosine. Acyl-CoA + Sphingosine <=> CoA + N-Acylsphingosine (R01496, EC 2.3.1.291, 2.3.1.297). Catalysed by very-long-chain ceramide synthase: 102608738, 102609029, 102611016; ceramide synthase: 102616134.
- N-Acylsphingosine <=> Glucosylceramide. Glucosylceramide + H2O <=> D-Glucose + N-Acylsphingosine (R01498, EC 3.2.1.45). Catalysed by non-lysosomal glucosylceramidase: 102614613, 102619312, 102619857.
- S-(Hydroxymethyl)glutathione <=> S-Formylglutathione. S-(Hydroxymethyl)glutathione + NAD+ <=> S-Formylglutathione + NADH + H+ (R06983, EC 1.1.1.284). Catalysed by S-(hydroxymethyl)glutathione dehydrogenase / alcohol dehydrogenase: 102620534, 102621551, 102623145, 102628355, 102629862, 102630329, 112498952.
- S-Formylglutathione <=> Formate. S-Formylglutathione + H2O <=> Formate + Glutathione (R00527, EC 3.1.2.12). Catalysed by S-formylglutathione hydrolase: 102629058.
- (GlcNAc)2 (Man)5 (Asn)1 <=> (GlcNAc)3 (Man)5 (Asn)1. UDP-N-acetyl-D-glucosamine + G00012 <=> UDP + G00013 (R05983, EC 2.4.1.101). Catalysed by alpha-1,3-mannosyl-glycoprotein beta-1,2-N-acetylglucosaminyltransferase: 102613005.
- D-Galacturonate <=> 1-Phospho-alpha-D-galacturonate. ATP + D-Galacturonate <=> ADP + 1-Phospho-alpha-D-galacturonate (R01980, EC 2.7.1.44). Catalysed by galacturonokinase: 102617068.
- Molybdoenzyme molybdenum cofactor <=> Thio-molybdenum cofactor. Molybdoenzyme molybdenum cofactor + L-Cysteine + Reduced acceptor + H+ <=> Thio-molybdenum cofactor + L-Alanine + H2O + Acceptor (R11583, EC 2.8.1.9). Catalysed by molybdenum cofactor sulfurtransferase: 102577967.
- Dopamine <=> 3,4-Dihydroxyphenylacetaldehyde. Dopamine + H2O + Oxygen <=> 3,4-Dihydroxyphenylacetaldehyde + Ammonia + Hydrogen peroxide (R04300, EC 1.4.3.21). Catalysed by primary-amine oxidase: 102610710, 102611727, 102618241, 102623979, 102624545, 102625302, 102628236.
- gamma-L-Glutamyl-L-cysteine <=> 5-Oxoproline + L-Cysteine (R02743, EC 4.3.2.9). Catalysed by gamma-glutamylcyclotransferase, plant: 102621501, 102624007.
- 5-Oxoproline <=> L-Glutamate. ATP + 5-Oxoproline + 2 H2O <=> ADP + Orthophosphate + L-Glutamate (R00251, EC 3.5.2.9). Catalysed by 5-oxoprolinase (ATP-hydrolysing): 102616108.
- Propanoate <=> Propanoyl-CoA. ATP + Propanoate + CoA <=> AMP + Diphosphate + Propanoyl-CoA (R00925, EC 6.2.1.1). Catalysed by acetyl-CoA synthetase: 102615660.
- D-Tagatose 6-phosphate <=> D-Tagatose 1,6-bisphosphate. D-Tagatose 6-phosphate + ATP <=> D-Tagatose 1,6-bisphosphate + ADP (R03236, EC 2.7.1.11). Catalysed by 6-phosphofructokinase 1: 102607235, 102616327, 102618905, 102624074, 102625221, 102630185.
- D-Tagatose 6-phosphate <=> D-Tagatose 1,6-bisphosphate. CTP + D-Tagatose 6-phosphate <=> CDP + D-Tagatose 1,6-bisphosphate (R03237, EC 2.7.1.11). Catalysed by 6-phosphofructokinase 1: 102607235, 102616327, 102618905, 102624074, 102625221, 102630185.
- D-Tagatose 6-phosphate <=> D-Tagatose 1,6-bisphosphate. UTP + D-Tagatose 6-phosphate <=> UDP + D-Tagatose 1,6-bisphosphate (R03238, EC 2.7.1.11). Catalysed by 6-phosphofructokinase 1: 102607235, 102616327, 102618905, 102624074, 102625221, 102630185.
- D-Tagatose 6-phosphate <=> D-Tagatose 1,6-bisphosphate. ITP + D-Tagatose 6-phosphate <=> IDP + D-Tagatose 1,6-bisphosphate (R03239, EC 2.7.1.11). Catalysed by 6-phosphofructokinase 1: 102607235, 102616327, 102618905, 102624074, 102625221, 102630185.
- D-myo-Inositol 1,4,5-trisphosphate <=> 1D-myo-Inositol 1,4-bisphosphate. D-myo-Inositol 1,4,5-trisphosphate + H2O <=> 1D-myo-Inositol 1,4-bisphosphate + Orthophosphate (R03394, EC 3.1.3.56). Catalysed by type I inositol polyphosphate 5-phosphatase IP5P1/2: 102607565.
- 1D-myo-Inositol 1,4-bisphosphate <=> myo-Inositol 4-phosphate. 1D-myo-Inositol 1,4-bisphosphate + H2O <=> myo-Inositol 4-phosphate + Orthophosphate (R03393, EC 3.1.3.57). Catalysed by 3'(2'), 5'-bisphosphate nucleotidase / inositol polyphosphate 1-phosphatase: 102627477.
- myo-Inositol 4-phosphate <=> myo-Inositol. myo-Inositol 4-phosphate + H2O <=> myo-Inositol + Orthophosphate (R01186, EC 3.1.3.25). Catalysed by myo-inositol-1(or 4)-monophosphatase: 102624546; inositol-phosphate phosphatase / L-galactose 1-phosphate phosphatase: 102624075; inositol-phosphate phosphatase / L-galactose 1-phosphate phosphatase / histidinol-phosphatase: 102617016.
- D-myo-Inositol 1,4,5-trisphosphate <=> 1D-myo-Inositol 1,3,4,5-tetrakisphosphate. 1D-myo-Inositol 1,3,4,5-tetrakisphosphate + H2O <=> D-myo-Inositol 1,4,5-trisphosphate + Orthophosphate (R03434, EC 3.1.3.62). Catalysed by multiple inositol-polyphosphate phosphatase / 2,3-bisphosphoglycerate 3-phosphatase: 102615443.
- 1D-myo-Inositol 1,3,4,5-tetrakisphosphate <=> 1D-myo-Inositol 1,3,4-trisphosphate. ATP + 1D-myo-Inositol 1,3,4-trisphosphate <=> ADP + 1D-myo-Inositol 1,3,4,5-tetrakisphosphate (R03428, EC 2.7.1.159). Catalysed by inositol-1,3,4-trisphosphate 5/6-kinase / inositol-tetrakisphosphate 1-kinase: 102618028, 102618843, 102621784, 102623644, 102629950; inositol-1,3,4-trisphosphate 5/6-kinase: 102614416.
- D-myo-Inositol 1,4,5-trisphosphate <=> 1D-myo-Inositol 1,4,5,6-tetrakisphosphate. ATP + D-myo-Inositol 1,4,5-trisphosphate <=> ADP + 1D-myo-Inositol 1,4,5,6-tetrakisphosphate (R05800, EC 2.7.1.151). Catalysed by inositol-polyphosphate multikinase: 102615927.
- 1D-myo-Inositol 1,4,5,6-tetrakisphosphate <=> 1D-myo-Inositol 1,3,4,5,6-pentakisphosphate. ATP + 1D-myo-Inositol 1,4,5,6-tetrakisphosphate <=> ADP + 1D-myo-Inositol 1,3,4,5,6-pentakisphosphate (R05801, EC 2.7.1.151). Catalysed by inositol-polyphosphate multikinase: 102615927.
- Agmatine <=> N-Carbamoylputrescine. Agmatine + H2O <=> N-Carbamoylputrescine + Ammonia (R01416, EC 3.5.3.12). Catalysed by agmatine deiminase: 102610307.
- N-Carbamoylputrescine <=> Putrescine. N-Carbamoylputrescine + H2O <=> Putrescine + CO2 + Ammonia (R01152, EC 3.5.1.53). Catalysed by N-carbamoylputrescine amidase: 102620758.
- 4-Aminobutyraldehyde <=> 4-Aminobutanoate. 4-Aminobutyraldehyde + NADP+ + H2O <=> 4-Aminobutanoate + NADPH + H+ (R01986, EC 1.2.1.3). Catalysed by aldehyde dehydrogenase (NAD+): 102608060, 102611460, 102613074, 102615535, 102620499, 102624275, 102627492; aldehyde dehydrogenase family 7 member A1: 102620491.
- 4-Aminobutyraldehyde <=> 4-Aminobutanoate. 4-Aminobutyraldehyde + NAD+ + H2O <=> 4-Aminobutanoate + NADH + H+ (R02549, EC 1.2.1.3). Catalysed by aldehyde dehydrogenase (NAD+): 102608060, 102611460, 102613074, 102615535, 102620499, 102624275, 102627492; aldehyde dehydrogenase family 7 member A1: 102620491.
- N-Methylputrescine <=> 1-Methylpyrrolinium. N-Methylputrescine + Oxygen + H+ <=> 1-Methylpyrrolinium + Hydrogen peroxide + Ammonia (R04027, EC 1.4.3.21). Catalysed by primary-amine oxidase: 102610710, 102611727, 102618241, 102623979, 102624545, 102625302, 102628236.
- Spermidine <=> 1,3-Diaminopropane + 4-Aminobutyraldehyde. Spermidine + Oxygen + H2O <=> 1,3-Diaminopropane + 4-Aminobutyraldehyde + Hydrogen peroxide (R01914, EC 1.5.3.14). Catalysed by polyamine oxidase: 102606898, 102616414, 102628850.
- Spermidine <=> Putrescine. Spermidine + Oxygen + H2O <=> Putrescine + 3-Aminopropanal + Hydrogen peroxide (R09077, EC 1.5.3.17). Catalysed by polyamine oxidase: 102624788, 102627867.
- 3,4-Dihydroxymandelaldehyde <=> 3,4-Dihydroxyphenylethyleneglycol. 3,4-Dihydroxyphenylethyleneglycol + NAD+ <=> 3,4-Dihydroxymandelaldehyde + NADH + H+ (R04880, EC 1.1.1.1). Catalysed by alcohol dehydrogenase: 102625728; S-(hydroxymethyl)glutathione dehydrogenase / alcohol dehydrogenase: 102620534, 102621551, 102623145, 102628355, 102629862, 102630329, 112498952; alcohol dehydrogenase class-P: 102625728, 102616565, 102616862, 102618125, 102623839.
- L-Glutamate 5-semialdehyde <=> L-Glutamate. L-Glutamate 5-semialdehyde + NAD+ + H2O <=> L-Glutamate + NADH + H+ (R00245, EC 1.2.1.88). Catalysed by 1-pyrroline-5-carboxylate dehydrogenase: 102628909.
- 3'-Phosphoadenylyl sulfate <=> Adenylyl sulfate. 3'-Phosphoadenylyl sulfate + H2O <=> Adenylyl sulfate + Orthophosphate (R00508, EC 3.1.3.7). Catalysed by 3'(2'), 5'-bisphosphate nucleotidase: 102606912, 102608155, 102621911; 3'(2'), 5'-bisphosphate nucleotidase / inositol polyphosphate 1-phosphatase: 102627477.
- alpha-D-Galactose 1-phosphate <=> UDP-alpha-D-galactose. UTP + alpha-D-Galactose 1-phosphate <=> Diphosphate + UDP-alpha-D-galactose (R00502, EC 2.7.7.64). Catalysed by UDP-sugar pyrophosphorylase: 102628031.
- UDP-L-arabinose <=> UDP-L-arabinofuranose (R09009, EC 5.4.99.30). Catalysed by reversibly glycosylated polypeptide / UDP-arabinopyranose mutase: 102607627, 102610688, 102614175, 102618724, 102618881.
- Arabinan <=> L-Arabinose. Arabinan + H2O <=> Arabinan + L-Arabinose (R01762, EC 3.2.1.55). Catalysed by alpha-L-arabinofuranosidase: 102613575.
- UDP-D-galacturonate <=> Pectin. n UDP-D-galacturonate <=> n UDP + Pectin (R05191, EC 2.4.1.43). Catalysed by alpha-1,4-galacturonosyltransferase: 102611989, 102613128, 102613860, 102615063, 102615865, 102626111, 102626644, 102628540, 102629185.
- Lactose <=> alpha-D-Glucose + D-Galactose. Lactose + H2O <=> alpha-D-Glucose + D-Galactose (R01678, EC 3.2.1.23). Catalysed by beta-galactosidase: 102620592; beta-galactosidase: 102628668.
- UDP-alpha-D-galactose <=> alpha-D-Galactosyl-(1->3)-1D-myo-inositol. UDP-alpha-D-galactose + myo-Inositol <=> UDP + alpha-D-Galactosyl-(1->3)-1D-myo-inositol (R01192, EC 2.4.1.123). Catalysed by inositol 3-alpha-galactosyltransferase: 102608882, 102609434, 102616851, 102619819, 102628674.
- alpha-D-Galactosyl-(1->3)-1D-myo-inositol <=> Raffinose. alpha-D-Galactosyl-(1->3)-1D-myo-inositol + Sucrose <=> myo-Inositol + Raffinose (R02411, EC 2.4.1.82). Catalysed by raffinose synthase: 102612163, 102620630, 102622912, 102625978, 102630645.
- Raffinose <=> Sucrose. Raffinose + H2O <=> D-Galactose + Sucrose (R01103, EC 3.2.1.22). Catalysed by alpha-galactosidase: 102611429, 102611728, 102620382, 102629675.
- Raffinose <=> Melibiose. Raffinose + H2O <=> Melibiose + D-Fructose (R02410, EC 3.2.1.26). Catalysed by beta-fructofuranosidase: 102616117, 102621187, 102621775, 102628296, 102630080, 102630383; beta-fructofuranosidase: 102607038, 102611270, 102612541, 102615351, 102620339, 102628794, 102630289, 127898593.
- Melibiose <=> D-Glucose. Melibiose + H2O <=> D-Galactose + D-Glucose (R01101, EC 3.2.1.22). Catalysed by alpha-galactosidase: 102611429, 102611728, 102620382, 102629675.
- Raffinose <=> Stachyose. alpha-D-Galactosyl-(1->3)-1D-myo-inositol + Raffinose <=> myo-Inositol + Stachyose (R03418, EC 2.4.1.67). Catalysed by stachyose synthetase: 102611645, 102612410.
- Stachyose <=> D-Gal alpha 1->6D-Gal alpha 1->6D-Glucose. Stachyose + H2O <=> D-Gal alpha 1->6D-Gal alpha 1->6D-Glucose + D-Fructose (R03635, EC 3.2.1.26). Catalysed by beta-fructofuranosidase: 102616117, 102621187, 102621775, 102628296, 102630080, 102630383; beta-fructofuranosidase: 102607038, 102611270, 102612541, 102615351, 102620339, 102628794, 102630289, 127898593.
- D-Gal alpha 1->6D-Gal alpha 1->6D-Glucose <=> D-Galactose. D-Gal alpha 1->6D-Gal alpha 1->6D-Glucose + H2O <=> D-Galactose + Melibiose (R05549, EC 3.2.1.22). Catalysed by alpha-galactosidase: 102611429, 102611728, 102620382, 102629675.
- Raffinose <=> Stachyose. Stachyose + H2O <=> Raffinose + D-Galactose (R03634, EC 3.2.1.22). Catalysed by alpha-galactosidase: 102611429, 102611728, 102620382, 102629675.
- 1-Alkyl-2-acylglycerol <=> 1-Alkyl-2-acylglycerophosphoethanolamine. CDP-ethanolamine + 1-Alkyl-2-acylglycerol <=> CMP + 1-Alkyl-2-acylglycerophosphoethanolamine (R06364, EC 2.7.8.1). Catalysed by ethanolaminephosphotransferase: 102609117.
- sn-Glycerol 3-phosphate <=> Glycerol. sn-Glycerol 3-phosphate + H2O <=> Glycerol + Orthophosphate (R00841, EC 3.1.3.21). Catalysed by (DL)-glycerol-3-phosphatase: 102608707.
- sn-Glycerol 3-phosphate <=> Glycerone phosphate. sn-Glycerol 3-phosphate + NAD+ <=> Glycerone phosphate + NADH + H+ (R00842, EC 1.1.1.8). Catalysed by glycerol-3-phosphate dehydrogenase (NAD+): 102609998, 102610048, 102614948, 102629248.
- sn-Glycerol 3-phosphate <=> Glycerol. ATP + Glycerol <=> ADP + sn-Glycerol 3-phosphate (R00847, EC 2.7.1.30). Catalysed by glycerol kinase: 102615775.
- sn-Glycerol 3-phosphate <=> Glycerone phosphate. sn-Glycerol 3-phosphate + FAD <=> Glycerone phosphate + FADH2 (R00848, EC 1.1.5.3). Catalysed by glycerol-3-phosphate dehydrogenase: 102620008.
- 2-Acetyl-1-alkyl-sn-glycero-3-phosphocholine <=> 1-Organyl-2-lyso-sn-glycero-3-phosphocholine. Acetyl-CoA + 1-Organyl-2-lyso-sn-glycero-3-phosphocholine <=> CoA + 2-Acetyl-1-alkyl-sn-glycero-3-phosphocholine (R03437, EC 2.3.1.67). Catalysed by lysophosphatidylcholine acyltransferase / lyso-PAF acetyltransferase: 102614787, 102624675, 127901339; lysophospholipid acyltransferase: 102611681.
- 1-Organyl-2-lyso-sn-glycero-3-phosphocholine <=> 1-Radyl-2-acyl-sn-glycero-3-phosphocholine. Acyl-CoA + 1-Organyl-2-lyso-sn-glycero-3-phosphocholine <=> CoA + 1-Radyl-2-acyl-sn-glycero-3-phosphocholine (R03438, EC 2.3.1.23). Catalysed by lysophosphatidylcholine acyltransferase / lyso-PAF acetyltransferase: 102614787, 102624675, 127901339.
- 1-Organyl-2-lyso-sn-glycero-3-phosphocholine <=> 1-Radyl-2-acyl-sn-glycero-3-phosphocholine. 1-Radyl-2-acyl-sn-glycero-3-phosphocholine + H2O <=> 1-Organyl-2-lyso-sn-glycero-3-phosphocholine + Carboxylate (R07387, EC 3.1.1.4). Catalysed by secretory phospholipase A2: 102578071; TAG lipase / steryl ester hydrolase / phospholipase A2 / LPA acyltransferase: 102609626.
- 1,2-Diacyl-sn-glycerol <=> Phosphatidate. ATP + 1,2-Diacyl-sn-glycerol <=> ADP + Phosphatidate (R02240, EC 2.7.1.107). Catalysed by diacylglycerol kinase (ATP): 102609156, 102615805, 102618604, 102620385, 102622184.
- 1,2-Diacyl-3-beta-D-galactosyl-sn-glycerol <=> 1,2-Diacyl-sn-glycerol. UDP-alpha-D-galactose + 1,2-Diacyl-sn-glycerol <=> UDP + 1,2-Diacyl-3-beta-D-galactosyl-sn-glycerol (R02691, EC 2.4.1.46). Catalysed by 1,2-diacylglycerol 3-beta-galactosyltransferase: 102614331, 102616808, 102624996.
- 1,2-Diacyl-sn-glycerol <=> Triacylglycerol. Phospholipid + 1,2-Diacyl-sn-glycerol <=> Lysophospholipid + Triacylglycerol (R05333, EC 2.3.1.158). Catalysed by phospholipid:diacylglycerol acyltransferase: 102608065, 102609133, 102609799.
- 1,2-Diacyl-3-beta-D-galactosyl-sn-glycerol <=> Digalactosyl-diacylglycerol. 1,2-Diacyl-3-beta-D-galactosyl-sn-glycerol + UDP-alpha-D-galactose <=> Digalactosyl-diacylglycerol + UDP (R04469, EC 2.4.1.241). Catalysed by digalactosyldiacylglycerol synthase: 102607996, 102608572, 102625925, 127898701, 127901164.
- 1,2-Diacyl-3-beta-D-galactosyl-sn-glycerol <=> 1,2-Diacyl-3-O-[beta-D-galactosyl-(1->6)-beta-D-galactosyl]-sn-glycerol. 2 1,2-Diacyl-3-beta-D-galactosyl-sn-glycerol <=> 1,2-Diacyl-3-O-[beta-D-galactosyl-(1->6)-beta-D-galactosyl]-sn-glycerol + 1,2-Diacyl-sn-glycerol (R04472, EC 2.4.1.184). Catalysed by galactolipid galactosyltransferase: 102631100.
- (6E)-8-Hydroxygeraniol <=> (6E)-8-Oxogeranial. (6E)-8-Hydroxygeraniol + 2 NADP+ <=> (6E)-8-Oxogeranial + 2 NADPH + 2 H+ (R08499, EC 1.1.1.324). Catalysed by 8-hydroxygeraniol dehydrogenase: 102620668.
- delta-Carotene <=> epsilon-Carotene (R07840, EC 5.5.1.18). Catalysed by lycopene epsilon-cyclase: 102578059.
- 3-(Methylthio)propanoate <=> 1,2-Dihydroxy-5-(methylthio)pent-1-en-3-one. 1,2-Dihydroxy-5-(methylthio)pent-1-en-3-one + Oxygen <=> 3-(Methylthio)propanoate + Formate + CO (R07363, EC 1.13.11.53). Catalysed by 1,2-dihydroxy-3-keto-5-methylthiopentene dioxygenase: 102624829, 102625112.
- Phytic acid <=> 1-Diphosinositol pentakisphosphate. ATP + Phytic acid <=> ADP + 1-Diphosinositol pentakisphosphate (R05799, EC 2.7.4.24). Catalysed by inositol-hexakisphosphate/diphosphoinositol-pentakisphosphate 1-kinase: 102615825.
- 5-PP-InsP5 <=> 1D-myo-Inositol 1,5-bis(diphosphate) 2,3,4,6-tetrakisphosphate. ATP + 5-PP-InsP5 <=> ADP + 1D-myo-Inositol 1,5-bis(diphosphate) 2,3,4,6-tetrakisphosphate (R08964, EC 2.7.4.24). Catalysed by inositol-hexakisphosphate/diphosphoinositol-pentakisphosphate 1-kinase: 102615825.
- Pelargonidin <=> Pelargonidin 3-O-glucoside + UDP. Pelargonidin + UDP-glucose <=> Pelargonidin 3-O-glucoside + UDP (R06534, EC 2.4.1.115). Catalysed by anthocyanidin 3-O-glucosyltransferase: 102609299.
- Lactosylceramide <=> Globotriaosylceramide. H2O + Globotriaosylceramide <=> D-Galactose + Lactosylceramide (R05961, EC 3.2.1.22). Catalysed by alpha-galactosidase: 102611429, 102611728, 102620382, 102629675.
- Globotriaosylceramide <=> Globoside. H2O + Globoside <=> N-Acetyl-D-galactosamine + Globotriaosylceramide (R05963, EC 3.2.1.52). Catalysed by hexosaminidase: 102619901, 102622485, 102624960, 102625219, 102625245.
- Globoside <=> IV4-alpha-Gal-Gb4Cer. UDP-D-galactose + Globoside <=> UDP + IV4-alpha-Gal-Gb4Cer (R11376, EC 2.4.1.228). Catalysed by lactosylceramide 4-alpha-galactosyltransferase: 102611987, 102612578, 102613019, 102619808, 107177427, 112498639.
- NORint <=> NOR2 antigen. UDP-D-galactose + NORint <=> UDP + NOR2 antigen (R11377, EC 2.4.1.228). Catalysed by lactosylceramide 4-alpha-galactosyltransferase: 102611987, 102612578, 102613019, 102619808, 107177427, 112498639.
- GM2 <=> GM1. GM1 + H2O <=> GM2 + D-Galactose (R06010, EC 3.2.1.23). Catalysed by beta-galactosidase: 102628668.
- GM3 <=> GM2. GM2 + H2O <=> GM3 + N-Acetyl-D-galactosamine (R06004, EC 3.2.1.52). Catalysed by hexosaminidase: 102619901, 102622485, 102624960, 102625219, 102625245.
- Pectate <=> D-Galacturonate. Pectate + H2O <=> D-Galacturonate + Pectate (R01982, EC 3.2.1.15, 3.2.1.67). Catalysed by polygalacturonase: 102607003, 102609721, 102609776, 102611569, 102616383, 102617652, 102618118, 102620422, 102620696, 102620983, 102621263, 102621490, 102621502, 102621782, 102621826, 102622113, 102623039, 102623317, 102623906, 102628485, 107176984, 107177580, 112497086, 127898788, 127900765, 127900911, 127900912; galacturan 1,4-alpha-galacturonidase: 102608401, 102610721, 102612871, 102614588, 102626295, 102626895, 102629774, 102630501, 102630814, 107178385.
- Pectate <=> 4-(4-Deoxy-alpha-D-gluc-4-enuronosyl)-D-galacturonate. Pectate <=> 4-(4-Deoxy-alpha-D-gluc-4-enuronosyl)-D-galacturonate + Pectate (R02361, EC 4.2.2.2). Catalysed by pectate lyase: 102609426, 102609541, 102610086, 102612467, 102614939, 102617115, 102619978, 102620860, 102621878, 102622327, 102623649, 102624223, 102624520, 102624695, 102626426, 102629596, 127898591, 127902936.
- Phosphatidylethanolamine <=> Phosphatidate. Phosphatidylethanolamine + H2O <=> Ethanolamine + Phosphatidate (R02051, EC 3.1.4.4). Catalysed by phospholipase D1/2: 102578017, 102578045, 102606741, 102614125, 102615105, 102618083, 102619040, 102621799, 102622948, 102626649; phospholipase D3/4: 102629400.
- Phosphatidylethanolamine <=> Phosphatidylserine. Phosphatidylethanolamine + L-Serine <=> Phosphatidylserine + Ethanolamine (R07376, EC 2.7.8.29). Catalysed by phosphatidylserine synthase 2: 102618383.
- CDP-diacylglycerol <=> Phosphatidylglycerophosphate. CDP-diacylglycerol + sn-Glycerol 3-phosphate <=> CMP + Phosphatidylglycerophosphate (R01801, EC 2.7.8.5). Catalysed by CDP-diacylglycerol---glycerol-3-phosphate 3-phosphatidyltransferase: 102607269.
- Phosphatidylglycerophosphate <=> Phosphatidylglycerol. Phosphatidylglycerophosphate + H2O <=> Phosphatidylglycerol + Orthophosphate (R02029, EC 3.1.3.27). Catalysed by phosphatidylglycerophosphatase: 102624238.
- CDP-diacylglycerol + Phosphatidylglycerol <=> Cardiolipin. Phosphatidylglycerol + CDP-diacylglycerol <=> Cardiolipin + CMP (R02030, EC 2.7.8.41). Catalysed by cardiolipin synthase (CMP-forming): 102610437.
- D-Glucose 6-phosphate <=> D-Glucose. ATP + D-Glucose <=> ADP + D-Glucose 6-phosphate (R00299, EC 2.7.1.1). Catalysed by hexokinase: 102577960, 102607776, 102612701, 102626483, 102626762.
- D-Glucose 6-phosphate <=> D-Fructose 6-phosphate (R00771, EC 5.3.1.9). Catalysed by glucose-6-phosphate isomerase: 102629077, 102630327.
- D-Glucose 6-phosphate <=> 1D-myo-Inositol 3-phosphate (R07324, EC 5.5.1.4). Catalysed by myo-inositol-1-phosphate synthase: 102629031.
- Lactosylceramide <=> Glucosylceramide. Lactosylceramide + H2O <=> Glucosylceramide + D-Galactose (R03355, EC 3.2.1.23). Catalysed by beta-galactosidase: 102620592; beta-galactosidase: 102628668.
- Lactosylceramide sulfate <=> Gangliotriaosylceramide-II3 sulfate. Gangliotriaosylceramide-II3 sulfate + H2O <=> Lactosylceramide sulfate + N-Acetyl-D-galactosamine (R12963, EC 3.2.1.52). Catalysed by hexosaminidase: 102619901, 102622485, 102624960, 102625219, 102625245.

Name of this pathway: Metabolic pathways - Citrus sinensis (Valencia orange)
KEGG pathway cit01100
